One subsystem of KBase model GCF_000184745.1, a genome-scale metabolic model of Variovorax paradoxus EPS: 6 reactions and 6 genes.
The model file names no subsystems; reactions are grouped by the subsystem or pathway that their identifiers have in BiGG, VMH, KEGG or MetaCyc, so a group may be only a fragment of its pathway.

1. ATP:4-amino-5-hydroxymethyl-2-methylpyrimidine 5-phosphotransferase, EC 2.7.1.49
   ATP + Toxopyrimidine <-> ADP + H+ + 4-Amino-5-phosphomethyl-2-methylpyrimidine  (cytosol)
   Genes: VARPA_RS13060 and VARPA_RS26075

2. ATP:4-amino-2-methyl-5-phosphomethylpyrimidine phosphotransferase, EC 2.7.4.7
   ATP + H+ + 4-Amino-5-phosphomethyl-2-methylpyrimidine <-> ADP + 4-Amino-2-methyl-5-diphosphomethylpyrimidine  (cytosol)
   Genes: VARPA_RS13060 and VARPA_RS26075

3. 2-methyl-4-amino-5-hydroxymethylpyrimidine-diphosphate:4-methyl-5-(2-phosphoethyl)-thiazole 2-methyl-4-aminopyridine-5-methenyltransferase, EC 2.5.1.3
   4-Methyl-5--2-phosphoethyl-thiazole + 4-Amino-2-methyl-5-diphosphomethylpyrimidine <-> PPi + Thiamine phosphate  (cytosol)
   Genes: VARPA_RS13040

4. ATP:thiamin-phosphate phosphotransferase, EC 2.7.4.16
   ATP + H+ + Thiamine phosphate <-> ADP + TPP  (cytosol)
   Genes: VARPA_RS02615

5. glycine oxidase, EC 1.4.3.19
   Glycine -> 3 H+ + Iminoglycine  (cytosol)
   Genes: VARPA_RS13055

6. 1-Deoxy-D-xylulose-5-phosphate pyruvate-lyase (carboxylating), EC 2.2.1.7
   Pyruvate + H+ + Glyceraldehyde3-phosphate -> CO2 + 1-deoxy-D-xylulose5-phosphate  (cytosol)
   Genes: VARPA_RS08665

Subsystem: Thiamine metabolism